Urea cycle in Escherichia coli KTE68
Subsystem of AGORA2 Escherichia coli KTE68, a genome-scale metabolic model of Escherichia coli KTE68, version 2.01. It holds 9 reactions and 17 genes.

reaction | equation | compartment | EC | gene rule | PMID
N-acetylglutamate synthase | Acetyl-CoA + L-glutamate -> N-acetyl-L-glutamate(2-) + CoA + H+ | cytosol | 2.3.1.1 | 1182675.3.3247_1.peg | -
Acetylornithine deacetylase, reversible | N(2)-acetyl-L-ornithine + H2O <-> Acetate + Ornithine | cytosol | 3.5.1.14, 3.5.1.16 | 1182675.3.1577_14.peg or 1182675.3.2012_10.peg or 1182675.3.3082_14.peg or 1182675.3.3964_8.peg | -
Glycine Amidinotransferase, Cytosolic | L-arginine + Glycine <-> guanidinoacetic acid + Ornithine | cytosol | 2.1.4.1 | A1U9_RS17905 or A1U9_RS08390 or A1U9_RS00280 or A1U9_RS22260 | -
ornithine carbamoyltransferase | Carbamoyl phosphate + Ornithine <-> L-citrulline + H+ + phosphate | cytosol | 2.1.3.3 | 1182675.3.5020_21.peg | -
Ornithine Decarboxylase | H+ + Ornithine -> CO2 + Putrescine | cytosol | 4.1.1.17 | (A1U9_RS05815 or WP_001547000.1) or (WP_001120720.1 or A1U9_RS06575) | -
Spermidine Synthase | S-Adenosylmethioninamine + Putrescine -> 5-Methylthioadenosine + H+ + Spermidine | cytosol | 2.5.1.16 | A1U9_RS17370 | -
N-acetyl-g-glutamyl-phosphate reductase | 2-acetamido-5-oxopentanoate + NADP+ + phosphate <-> N-acetyl-L-gamma-glutamyl phosphate(3-) + H+ + NADPH | cytosol | 1.2.1.38 | 1182675.3.4630_5.peg | -
L-Glutamate 5-Semialdehyde Dehydratase (Spontaneous) | L-Glutamate 5-semialdehyde -> 1-Pyrroline-5-carboxylate + H2O + H+ | cytosol | - | - | -
L-Glutamine:Pyruvate Aminotransferase | L-glutamine + Pyruvate -> 2-oxoglutaramate + L-alanine | cytosol | 2.6.1.15 | WP_000069243.1 | -

Genes: 1182675.3.3247_1.peg, 1182675.3.1577_14.peg, 1182675.3.2012_10.peg, 1182675.3.3082_14.peg, 1182675.3.3964_8.peg, 1182675.3.4630_5.peg, A1U9_RS17905, A1U9_RS08390, A1U9_RS00280, A1U9_RS22260, 1182675.3.5020_21.peg, A1U9_RS05815, WP_001547000.1, WP_001120720.1, A1U9_RS06575, A1U9_RS17370, WP_000069243.1